# alpha-Linolenic acid metabolism - Thalassotalea sp. LPB0316
KEGG pathway thab00592
Organism: Thalassotalea sp. LPB0316 (Prokaryotes > Bacteria > other Gammaproteobacteria > Thalassotalea)
The steps and any description are KEGG's general ones. This genome's genes are matched to them by orthology.
Class: Metabolism > Lipid metabolism

Reactions:
- 3-Oxo-OPC8-CoA => OPC6-CoA. OPC6-CoA + Acetyl-CoA <=> CoA + 3-Oxo-OPC8-CoA (R07891, EC 2.3.1.16). Catalysed by acetyl-CoA acyltransferase: fadA (LP316_04995), fadI (LP316_08685).
- 3-Oxo-OPC6-CoA => OPC4-CoA. OPC4-CoA + Acetyl-CoA <=> CoA + 3-Oxo-OPC6-CoA (R07895, EC 2.3.1.16). Catalysed by acetyl-CoA acyltransferase: fadA, fadI.
- 3-Oxo-OPC4-CoA => (+)-7-Isojasmonic acid CoA. (+)-7-Isojasmonic acid CoA + Acetyl-CoA <=> CoA + 3-Oxo-OPC4-CoA (R07899, EC 2.3.1.16). Catalysed by acetyl-CoA acyltransferase: fadA, fadI.
- Phosphatidylcholine => (9Z,12Z,15Z)-Octadecatrienoic acid. Phosphatidylcholine + H2O <=> 1-Acyl-sn-glycero-3-phosphocholine + (9Z,12Z,15Z)-Octadecatrienoic acid (R07859, EC 3.1.1.4). Catalysed by phospholipase A1/A2: LP316_05240.
- Phosphatidylcholine => (9Z,12Z,15Z)-Octadecatrienoic acid. Phosphatidylcholine + H2O <=> 2-Acyl-sn-glycero-3-phosphocholine + (9Z,12Z,15Z)-Octadecatrienoic acid (R07860, EC 3.1.1.32). Catalysed by phospholipase A1/A2: LP316_05240.
